A KEGG organism pathway
Organism: Paraflavitalea soli (Prokaryotes > Bacteria > Bacteroidota > Paraflavitalea) (part 2 of 7)
Projected from a reference pathway through KEGG orthologs, so not all of it need apply to this organism.

Reaction sequence 10
Step 4: (2S,4S)-4-Hydroxy-2,3,4,5-tetrahydrodipicolinate <=> 2,3,4,5-Tetrahydrodipicolinate. 2,3,4,5-Tetrahydrodipicolinate + NAD+ + H2O <=> (2S,4S)-4-Hydroxy-2,3,4,5-tetrahydrodipicolinate + NADH + H+ (R04198, EC 1.17.1.8). Catalysed by 4-hydroxy-tetrahydrodipicolinate reductase: dapB (D3H65_17795). Alternatively: 2,3,4,5-Tetrahydrodipicolinate + NADP+ + H2O <=> (2S,4S)-4-Hydroxy-2,3,4,5-tetrahydrodipicolinate + NADPH + H+ (R04199, EC 1.17.1.8). Catalysed by 4-hydroxy-tetrahydrodipicolinate reductase: dapB.
Step 5: 2,3,4,5-Tetrahydrodipicolinate <=> LL-2,6-Diaminoheptanedioate. LL-2,6-Diaminoheptanedioate + 2-Oxoglutarate <=> 2,3,4,5-Tetrahydrodipicolinate + L-Glutamate + H2O (R07613, EC 2.6.1.83). Catalysed by LL-diaminopimelate aminotransferase: D3H65_31000.
Step 6: LL-2,6-Diaminoheptanedioate <=> meso-2,6-Diaminoheptanedioate (R02735, EC 5.1.1.7). Catalysed by diaminopimelate epimerase: D3H65_01295.
Step 7: meso-2,6-Diaminoheptanedioate <=> L-Lysine. meso-2,6-Diaminoheptanedioate <=> L-Lysine + CO2 (R00451, EC 4.1.1.20). Catalysed by diaminopimelate decarboxylase: lysA (D3H65_18820).

Reaction sequence 11
Step 1: ADP <=> dADP. dADP + Thioredoxin disulfide + H2O <=> Thioredoxin + ADP (R02017, EC 1.17.4.1). Catalysed by ribonucleoside-diphosphate reductase alpha chain: D3H65_14955, D3H65_20655; ribonucleoside-diphosphate reductase beta chain: D3H65_14960.
Step 2: dADP <=> dATP. ATP + dADP <=> ADP + dATP (R01137, EC 2.7.4.6). Catalysed by nucleoside-diphosphate kinase: D3H65_04525.
Step 3: New starting compound: GDP <=> dGDP. dGDP + Thioredoxin disulfide + H2O <=> GDP + Thioredoxin (R02019, EC 1.17.4.1). Catalysed by ribonucleoside-diphosphate reductase alpha chain: D3H65_14955, D3H65_20655; ribonucleoside-diphosphate reductase beta chain: D3H65_14960.
Step 4: dGDP <=> dGTP. ATP + dGDP <=> ADP + dGTP (R01857, EC 2.7.4.6). Catalysed by nucleoside-diphosphate kinase: D3H65_04525.
Step 5: New starting compound: CDP <=> dCDP. dCDP + Thioredoxin disulfide + H2O <=> Thioredoxin + CDP (R02024, EC 1.17.4.1). Catalysed by ribonucleoside-diphosphate reductase alpha chain: D3H65_14955, D3H65_20655; ribonucleoside-diphosphate reductase beta chain: D3H65_14960.
Step 6: dCDP <=> dCTP. ATP + dCDP <=> ADP + dCTP (R02326, EC 2.7.4.6). Catalysed by nucleoside-diphosphate kinase: D3H65_04525.
Step 7: New starting compound: UDP <=> dUDP. dUDP + Thioredoxin disulfide + H2O <=> Thioredoxin + UDP (R02018, EC 1.17.4.1). Catalysed by ribonucleoside-diphosphate reductase alpha chain: D3H65_14955, D3H65_20655; ribonucleoside-diphosphate reductase beta chain: D3H65_14960.
Step 8: dUDP <=> dUTP. ATP + dUDP <=> ADP + dUTP (R02331, EC 2.7.4.6). Catalysed by nucleoside-diphosphate kinase: D3H65_04525.

Reaction sequence 12
Step 1: Oxaloacetate <=> Phosphoenolpyruvate. ATP + Oxaloacetate <=> ADP + Phosphoenolpyruvate + CO2 (R00341, EC 4.1.1.49). Catalysed by phosphoenolpyruvate carboxykinase (ATP): pckA (D3H65_27930).
Step 2: Phosphoenolpyruvate <=> 2-Phospho-D-glycerate. Reaction R00658 (D3H65_24810), as in step 9 of reaction sequence 7.
Step 3: 2-Phospho-D-glycerate <=> 3-Phospho-D-glycerate. Reaction R01518 (D3H65_26205), as in step 8 of reaction sequence 7.
Step 4: 3-Phospho-D-glycerate <=> 3-Phospho-D-glyceroyl phosphate. Reaction R01512 (D3H65_18630), as in step 7 of reaction sequence 7.
Step 5: 3-Phospho-D-glyceroyl phosphate <=> D-Glyceraldehyde 3-phosphate. Reaction R01061 (gap, D3H65_31760), as in step 6 of reaction sequence 7.
Step 6: D-Glyceraldehyde 3-phosphate <=> Glycerone phosphate. Reaction R01015 (D3H65_03195), as in step 5 of reaction sequence 7.
Step 7: Glycerone phosphate + D-Glyceraldehyde 3-phosphate <=> D-Fructose 1,6-bisphosphate. Reaction R01068 (D3H65_30840, D3H65_30835), as in step 4 of reaction sequence 7.
Step 8: D-Fructose 1,6-bisphosphate <=> D-Fructose 6-phosphate. D-Fructose 1,6-bisphosphate + H2O <=> D-Fructose 6-phosphate + Orthophosphate (R00762, EC 3.1.3.11). Catalysed by fructose-1,6-bisphosphatase I: D3H65_11370.

Reaction sequence 13
Step 1: L-Glutamyl-tRNA(Glu) <=> (S)-4-Amino-5-oxopentanoate. Reaction R04109 (hemA), as in step 2 of reaction sequence 8.
Step 2: (S)-4-Amino-5-oxopentanoate <=> 5-Aminolevulinate. Reaction R02272 (hemL), as in step 3 of reaction sequence 8.
Step 3: 5-Aminolevulinate <=> Porphobilinogen. Reaction R00036 (D3H65_25465), as in step 4 of reaction sequence 8.
Step 4: Porphobilinogen <=> Hydroxymethylbilane. Reaction R00084 (D3H65_25490), as in step 5 of reaction sequence 8.
Step 5: Hydroxymethylbilane <=> Uroporphyrinogen III. Reaction R03165 (D3H65_25485, D3H65_26100), as in step 6 of reaction sequence 8.
Step 6: Uroporphyrinogen III <=> Precorrin 2. 2 S-Adenosyl-L-methionine + Uroporphyrinogen III <=> 2 S-Adenosyl-L-homocysteine + Precorrin 2 (R03194, EC 2.1.1.107). Catalysed by uroporphyrin-III C-methyltransferase / precorrin-2 dehydrogenase / sirohydrochlorin ferrochelatase: cobA (D3H65_19945); uroporphyrin-III C-methyltransferase: cobA (D3H65_04745).
Step 7: Precorrin 2 <=> Sirohydrochlorin. Precorrin 2 + NAD+ <=> Sirohydrochlorin + NADH + H+ (R03947, EC 1.3.1.76). Catalysed by uroporphyrin-III C-methyltransferase / precorrin-2 dehydrogenase / sirohydrochlorin ferrochelatase: cobA.
Step 8: Sirohydrochlorin <=> Siroheme. Siroheme + 2 H+ <=> Fe2+ + Sirohydrochlorin (R02864, EC 4.99.1.4). Catalysed by uroporphyrin-III C-methyltransferase / precorrin-2 dehydrogenase / sirohydrochlorin ferrochelatase: cobA.

Reaction sequence 14
Step 1: Chorismate <=> Anthranilate. Chorismate + Ammonia <=> Anthranilate + Pyruvate + H2O (R00985, EC 4.1.3.27). Catalysed by anthranilate synthase component I: D3H65_31985; anthranilate synthase component II: D3H65_31990. Alternatively: Chorismate + L-Glutamine <=> Anthranilate + Pyruvate + L-Glutamate (R00986, EC 4.1.3.27). Catalysed by anthranilate synthase component I: D3H65_31985; anthranilate synthase component II: D3H65_31990.
Step 2: Anthranilate <=> N-(5-Phospho-D-ribosyl)anthranilate. N-(5-Phospho-D-ribosyl)anthranilate + Diphosphate <=> Anthranilate + 5-Phospho-alpha-D-ribose 1-diphosphate (R01073, EC 2.4.2.18). Catalysed by anthranilate phosphoribosyltransferase: trpD (D3H65_31995).
Step 3: N-(5-Phospho-D-ribosyl)anthranilate <=> 1-(2-Carboxyphenylamino)-1-deoxy-D-ribulose 5-phosphate (R03509, EC 5.3.1.24). Catalysed by phosphoribosylanthranilate isomerase: D3H65_32005.
Step 4: 1-(2-Carboxyphenylamino)-1-deoxy-D-ribulose 5-phosphate <=> Indoleglycerol phosphate. 1-(2-Carboxyphenylamino)-1-deoxy-D-ribulose 5-phosphate <=> Indoleglycerol phosphate + CO2 + H2O (R03508, EC 4.1.1.48). Catalysed by indole-3-glycerol phosphate synthase: trpC (D3H65_32000).
Step 5: Indoleglycerol phosphate <=> L-Tryptophan. L-Serine + Indoleglycerol phosphate <=> L-Tryptophan + D-Glyceraldehyde 3-phosphate + H2O (R02722, EC 4.2.1.20). Catalysed by tryptophan synthase alpha chain: D3H65_32020; tryptophan synthase beta chain: trpB (D3H65_32015).

Reaction sequence 15
Step 1: L-Aspartate <=> 4-Phospho-L-aspartate. Reaction R00480 (D3H65_11375, D3H65_16535, D3H65_29100), as in step 1 of reaction sequence 10.
Step 2: 4-Phospho-L-aspartate <=> L-Aspartate 4-semialdehyde. Reaction R02291 (D3H65_24295), as in step 2 of reaction sequence 10.
Step 3: L-Aspartate 4-semialdehyde <=> L-Homoserine. L-Homoserine + NAD+ <=> L-Aspartate 4-semialdehyde + NADH + H+ (R01773, EC 1.1.1.3). Catalysed by homoserine dehydrogenase: D3H65_29115; bifunctional aspartokinase / homoserine dehydrogenase 1: D3H65_29100. Alternatively: L-Homoserine + NADP+ <=> L-Aspartate 4-semialdehyde + NADPH + H+ (R01775, EC 1.1.1.3). Catalysed by homoserine dehydrogenase: D3H65_29115; bifunctional aspartokinase / homoserine dehydrogenase 1: D3H65_29100.
Step 4: L-Homoserine <=> O-Phospho-L-homoserine. ATP + L-Homoserine <=> ADP + O-Phospho-L-homoserine (R01771, EC 2.7.1.39). Catalysed by homoserine kinase: D3H65_29105.
Step 5: O-Phospho-L-homoserine <=> L-Threonine. O-Phospho-L-homoserine + H2O <=> L-Threonine + Orthophosphate (R01466, EC 4.2.3.1). Catalysed by threonine synthase: D3H65_29110, D3H65_31905.

Reaction sequence 16 (genes listed for only part of it)
Step 1: Geranylgeranyl diphosphate <=> Prephytoene diphosphate. 2 Geranylgeranyl diphosphate <=> Diphosphate + Prephytoene diphosphate (R02065, EC 2.5.1.32). Catalysed by 15-cis-phytoene synthase: D3H65_20265, D3H65_25855.
Step 2: Prephytoene diphosphate <=> 15-cis-Phytoene. Prephytoene diphosphate <=> Diphosphate + 15-cis-Phytoene (R04218, EC 2.5.1.32). Catalysed by 15-cis-phytoene synthase: D3H65_20265, D3H65_25855.
Step 3: 15-cis-Phytoene <=> 15,9'-dicis-Phytofluene. Reaction R09653. No gene is listed for this step.
Step 4: 15,9'-dicis-Phytofluene <=> 9,15,9'-tricis-zeta-Carotene. Reaction R09654. No gene is listed for this step.
Step 5: 9,15,9'-tricis-zeta-Carotene <=> 9,9'-dicis-zeta-Carotene. Reaction R09655. No gene is listed for this step.
Step 6: 9,9'-dicis-zeta-Carotene <=> 7,9,9'-tricis-Neurosporene. Reaction R09656. No gene is listed for this step.
Step 7: 7,9,9'-tricis-Neurosporene <=> 7,9,7',9'-tetracis-Lycopene. Reaction R09658. No gene is listed for this step.
Step 8: 7,9,7',9'-tetracis-Lycopene <=> Lycopene. Reaction R07512. No gene is listed for this step.
Step 9: From the product of step 2: 15-cis-Phytoene <=> all-trans-Phytofluene. 15-cis-Phytoene + Acceptor <=> all-trans-Phytofluene + Reduced acceptor (R09692, EC 1.3.99.28, 1.3.99.29, 1.3.99.31). Catalysed by phytoene desaturase: crtI (D3H65_20270), crtI (D3H65_25850).
Step 10: all-trans-Phytofluene <=> all-trans-zeta-Carotene. all-trans-Phytofluene + Acceptor <=> all-trans-zeta-Carotene + Reduced acceptor (R04787, EC 1.3.99.28, 1.3.99.29, 1.3.99.31). Catalysed by phytoene desaturase: crtI.
Step 11: all-trans-zeta-Carotene <=> all-trans-Neurosporene. all-trans-zeta-Carotene + Reduced acceptor + Oxygen <=> all-trans-Neurosporene + 2 H2O + Acceptor (R04798, EC 1.3.99.26, 1.3.99.28, 1.3.99.31). Catalysed by phytoene desaturase: crtI.
Step 12: all-trans-Neurosporene <=> Lycopene. all-trans-Neurosporene + Reduced acceptor + Oxygen <=> Lycopene + Acceptor + 2 H2O (R04800, EC 1.3.99.26, 1.3.99.31). Catalysed by phytoene desaturase: crtI.

Reaction sequence 17
Step 1: D-Glucose 1-phosphate <=> ADP-glucose. ATP + D-Glucose 1-phosphate <=> Diphosphate + ADP-glucose (R00948, EC 2.7.7.27). Catalysed by glucose-1-phosphate adenylyltransferase: D3H65_10995.
Step 2: ADP-glucose <=> Amylose. ADP-glucose + Amylose <=> ADP + Amylose (R02421, EC 2.4.1.21). Catalysed by starch synthase: D3H65_03260, D3H65_11000.
Step 3: Amylose <=> Starch (R02110, EC 2.4.1.18). Catalysed by 1,4-alpha-glucan branching enzyme: glgB (D3H65_10925).
Step 4: Starch <=> Maltodextrin. Starch + n H2O <=> (n+1) Maltodextrin (R11261, EC 3.2.1.68). Catalysed by isoamylase: glgX (D3H65_01465).
Step 5: Maltodextrin <=> 1-alpha-D-[(1->4)-alpha-D-Glucosyl](n-1)-alpha-D-glucopyranoside (R01824, EC 5.4.99.15). Catalysed by (1->4)-alpha-D-glucan 1-alpha-D-glucosylmutase: treY (D3H65_01445).
Step 6: 1-alpha-D-[(1->4)-alpha-D-Glucosyl](n-1)-alpha-D-glucopyranoside <=> alpha,alpha-Trehalose. 1-alpha-D-[(1->4)-alpha-D-Glucosyl](n-1)-alpha-D-glucopyranoside + H2O <=> alpha,alpha-Trehalose + Maltodextrin (R11256, EC 3.2.1.141). Catalysed by maltooligosyltrehalose trehalohydrolase: treZ (D3H65_01440).

Reaction sequence 18
Step 1: Chorismate <=> 3-[(1-Carboxyvinyl)oxy]benzoate. Chorismate <=> 3-[(1-Carboxyvinyl)oxy]benzoate + H2O (R10666, EC 4.2.1.151). Catalysed by chorismate dehydratase: D3H65_08435.
Step 2: 3-[(1-Carboxyvinyl)oxy]benzoate <=> 6-Amino-6-deoxyfutalosine. S-Adenosyl-L-methionine + 3-[(1-Carboxyvinyl)oxy]benzoate + H2O <=> 6-Amino-6-deoxyfutalosine + L-Methionine + HCO3- (R10667, EC 2.5.1.120). Catalysed by aminodeoxyfutalosine synthase: mqnE (D3H65_03410).
Step 3: 6-Amino-6-deoxyfutalosine <=> Futalosine. 6-Amino-6-deoxyfutalosine + H2O <=> Futalosine + Ammonia (R10695, EC 3.5.4.40). Catalysed by aminodeoxyfutalosine deaminase: D3H65_25700.
Step 4: Futalosine <=> Dehypoxanthine futalosine. Futalosine + H2O <=> Dehypoxanthine futalosine + Hypoxanthine (R08587, EC 3.2.2.26). Catalysed by futalosine hydrolase: mqnB (D3H65_29210).
Step 5: Dehypoxanthine futalosine <=> Cyclic dehypoxanthine futalosine. Dehypoxanthine futalosine + S-Adenosyl-L-methionine <=> Cyclic dehypoxanthine futalosine + 5'-Deoxyadenosine + L-Methionine (R08588, EC 1.21.98.1). Catalysed by cyclic dehypoxanthinyl futalosine synthase: mqnC (D3H65_22535).
Step 6: Cyclic dehypoxanthine futalosine <=> 1,4-Dihydroxy-6-naphthoate. Cyclic dehypoxanthine futalosine <=> 1,4-Dihydroxy-6-naphthoate + Glycerone (R08589, EC 4.1.99.29). Catalysed by 5,8-dihydroxy-2-naphthoate synthase: D3H65_29205.

Reaction sequence 19
Step 1: L-Glutamate <=> N-Acetyl-L-glutamate. Acetyl-CoA + L-Glutamate <=> CoA + N-Acetyl-L-glutamate (R00259, EC 2.3.1.1). Catalysed by amino-acid N-acetyltransferase: D3H65_00550.
Step 2: N-Acetyl-L-glutamate <=> N-Acetyl-L-glutamate 5-phosphate. ATP + N-Acetyl-L-glutamate <=> ADP + N-Acetyl-L-glutamate 5-phosphate (R02649, EC 2.7.2.8). Catalysed by acetylglutamate kinase: argB (D3H65_20720).
Step 3: N-Acetyl-L-glutamate 5-phosphate <=> N-Acetyl-L-glutamate 5-semialdehyde. N-Acetyl-L-glutamate 5-semialdehyde + Orthophosphate + NADP+ <=> N-Acetyl-L-glutamate 5-phosphate + NADPH + H+ (R03443, EC 1.2.1.38). Catalysed by N-acetyl-gamma-glutamyl-phosphate reductase: D3H65_20705.
Step 4: N-Acetyl-L-glutamate 5-semialdehyde <=> N-Acetylornithine. N-Acetylornithine + 2-Oxoglutarate <=> N-Acetyl-L-glutamate 5-semialdehyde + L-Glutamate (R02283, EC 2.6.1.11). Catalysed by acetylornithine/N-succinyldiaminopimelate aminotransferase: D3H65_20710.
Step 5: N-Acetylornithine <=> L-Ornithine. N-Acetylornithine + H2O <=> Acetate + L-Ornithine (R00669, EC 3.5.1.16). Catalysed by acetylornithine deacetylase: D3H65_20725.

Reaction sequence 20
Step 1: IMP <=> Xanthosine 5'-phosphate. IMP + NAD+ + H2O <=> Xanthosine 5'-phosphate + NADH + H+ (R01130, EC 1.1.1.205). Catalysed by IMP dehydrogenase: D3H65_29295.
Step 2: Xanthosine 5'-phosphate <=> GMP. ATP + Xanthosine 5'-phosphate + Ammonia <=> AMP + Diphosphate + GMP (R01230, EC 6.3.5.2). Catalysed by GMP synthase (glutamine-hydrolysing): D3H65_18080. Alternatively: ATP + Xanthosine 5'-phosphate + L-Glutamine + H2O <=> AMP + Diphosphate + GMP + L-Glutamate (R01231, EC 6.3.5.2). Catalysed by GMP synthase (glutamine-hydrolysing): D3H65_18080.
Step 3: GMP <=> GDP. ATP + GMP <=> ADP + GDP (R00332, EC 2.7.4.8). Catalysed by guanylate kinase: D3H65_21790.
Step 4: GDP <=> GTP. ATP + GDP <=> ADP + GTP (R00330, EC 2.7.4.6). Catalysed by nucleoside-diphosphate kinase: D3H65_04525.

Reaction sequence 21
Step 1: UMP <=> UDP. ATP + UMP <=> ADP + UDP (R00158, EC 2.7.4.22). Catalysed by uridylate kinase: D3H65_21415.
Step 2: UDP <=> UTP. ATP + UDP <=> ADP + UTP (R00156, EC 2.7.4.6). Catalysed by nucleoside-diphosphate kinase: D3H65_04525.
Step 3: UTP <=> CTP. ATP + UTP + Ammonia <=> ADP + Orthophosphate + CTP (R00571, EC 6.3.4.2). Catalysed by CTP synthase: D3H65_14770. Alternatively: ATP + UTP + L-Glutamine + H2O <=> ADP + Orthophosphate + CTP + L-Glutamate (R00573, EC 6.3.4.2). Catalysed by CTP synthase: D3H65_14770.
Step 4: CTP <=> CDP. ATP + CDP <=> ADP + CTP (R00570, EC 2.7.4.6). Catalysed by nucleoside-diphosphate kinase: D3H65_04525.

Reaction sequence 22
Step 1: Sedoheptulose 7-phosphate <=> D-glycero-beta-D-manno-Heptose 7-phosphate (R05645, EC 5.3.1.28). Catalysed by D-sedoheptulose 7-phosphate isomerase: D3H65_10790.
Step 2: D-glycero-beta-D-manno-Heptose 7-phosphate <=> D-glycero-beta-D-manno-Heptose 1,7-bisphosphate. ATP + D-glycero-beta-D-manno-Heptose 7-phosphate <=> ADP + D-glycero-beta-D-manno-Heptose 1,7-bisphosphate (R05646, EC 2.7.1.167). Catalysed by D-glycero-beta-D-manno-heptose-7-phosphate kinase: D3H65_16080.
Step 3: D-glycero-beta-D-manno-Heptose 1,7-bisphosphate <=> D-glycero-beta-D-manno-Heptose 1-phosphate. D-glycero-beta-D-manno-Heptose 1,7-bisphosphate + H2O <=> D-glycero-beta-D-manno-Heptose 1-phosphate + Orthophosphate (R05647, EC 3.1.3.82). Catalysed by D-glycero-D-manno-heptose 1,7-bisphosphate phosphatase: D3H65_10800.
Step 4: D-glycero-beta-D-manno-Heptose 1-phosphate <=> ADP-D-glycero-beta-D-manno-heptose. ATP + D-glycero-beta-D-manno-Heptose 1-phosphate <=> Diphosphate + ADP-D-glycero-beta-D-manno-heptose (R05644, EC 2.7.7.70). Catalysed by D-glycero-beta-D-manno-heptose 1-phosphate adenylyltransferase: rfaE2 (D3H65_03240).
Step 5: ADP-D-glycero-beta-D-manno-heptose <=> ADP-L-glycero-beta-D-manno-heptose (R05176, EC 5.1.3.20). Catalysed by ADP-L-glycero-D-manno-heptose 6-epimerase: rfaD (D3H65_14790).

Reaction sequence 23
Step 1: L-Aspartate <=> Iminoaspartate. L-Aspartate + Oxygen <=> Iminoaspartate + Hydrogen peroxide (R00481, EC 1.4.3.16). Catalysed by L-aspartate oxidase: nadB (D3H65_24995).
Step 2: Iminoaspartate <=> Quinolinate. Quinolinate + 2 H2O + Orthophosphate <=> Iminoaspartate + Glycerone phosphate (R04292, EC 2.5.1.72). Catalysed by quinolinate synthase: nadA (D3H65_23000).
Step 3: Quinolinate <=> Nicotinate D-ribonucleotide. Nicotinate D-ribonucleotide + Diphosphate + CO2 <=> Quinolinate + 5-Phospho-alpha-D-ribose 1-diphosphate (R03348, EC 2.4.2.19). Catalysed by nicotinate-nucleotide pyrophosphorylase (carboxylating): nadC (D3H65_26215).
Step 4: Nicotinate D-ribonucleotide <=> Deamino-NAD+. ATP + Nicotinate D-ribonucleotide <=> Diphosphate + Deamino-NAD+ (R03005, EC 2.7.7.1, 2.7.7.18). Catalysed by nicotinate-nucleotide adenylyltransferase: D3H65_23025; HTH-type transcriptional regulator, transcriptional repressor of NAD biosynthesis genes: D3H65_23130; bifunctional NMN adenylyltransferase/nudix hydrolase: D3H65_23155.
Step 5: Deamino-NAD+ <=> NAD+. ATP + Deamino-NAD+ + L-Glutamine + H2O <=> AMP + Diphosphate + NAD+ + L-Glutamate (R00257, EC 6.3.5.1). Catalysed by NAD+ synthase (glutamine-hydrolysing): D3H65_20630.

Reaction sequence 24
Step 1: L-Valine <=> 3-Methyl-2-oxobutanoic acid. Reaction R01214 (D3H65_14705, D3H65_19340, D3H65_24655, ilvE, D3H65_29195), as in step 5 of reaction sequence 4.
Step 2: 3-Methyl-2-oxobutanoic acid <=> 2-Dehydropantoate. 5,10-Methylenetetrahydrofolate + 3-Methyl-2-oxobutanoic acid + H2O <=> Tetrahydrofolate + 2-Dehydropantoate (R01226, EC 2.1.2.11). Catalysed by 3-methyl-2-oxobutanoate hydroxymethyltransferase: panB (D3H65_12415).
Step 3: 2-Dehydropantoate <=> (R)-Pantoate. (R)-Pantoate + NADP+ <=> 2-Dehydropantoate + NADPH + H+ (R02472, EC 1.1.1.169). Catalysed by 2-dehydropantoate 2-reductase: D3H65_06065.
Step 4: New starting compound: L-Aspartate <=> beta-Alanine. L-Aspartate <=> beta-Alanine + CO2 (R00489, EC 4.1.1.11). Catalysed by aspartate 1-decarboxylase: D3H65_03250.
Step 5: (R)-Pantoate + beta-Alanine <=> Pantothenate. ATP + (R)-Pantoate + beta-Alanine <=> AMP + Diphosphate + Pantothenate (R02473, EC 6.3.2.1). Catalysed by pantoate--beta-alanine ligase: D3H65_03255.

Reaction sequence 25
Step 1: Pantothenate <=> D-4'-Phosphopantothenate. ATP + Pantothenate <=> ADP + D-4'-Phosphopantothenate (R03018, EC 2.7.1.33). Catalysed by type III pantothenate kinase: D3H65_21835.
Step 2: D-4'-Phosphopantothenate <=> (R)-4'-Phosphopantothenoyl-L-cysteine. CTP + D-4'-Phosphopantothenate + L-Cysteine <=> CMP + Diphosphate + (R)-4'-Phosphopantothenoyl-L-cysteine (R04231, EC 6.3.2.5). Catalysed by phosphopantothenoylcysteine decarboxylase / phosphopantothenate---cysteine ligase: coaBC (D3H65_18390).
Step 3: (R)-4'-Phosphopantothenoyl-L-cysteine <=> Pantetheine 4'-phosphate. (R)-4'-Phosphopantothenoyl-L-cysteine <=> Pantetheine 4'-phosphate + CO2 (R03269, EC 4.1.1.36). Catalysed by phosphopantothenoylcysteine decarboxylase / phosphopantothenate---cysteine ligase: coaBC.
Step 4: Pantetheine 4'-phosphate <=> Dephospho-CoA. ATP + Pantetheine 4'-phosphate <=> Diphosphate + Dephospho-CoA (R03035, EC 2.7.7.3). Catalysed by pantetheine-phosphate adenylyltransferase: D3H65_13500.
Step 5: Dephospho-CoA <=> CoA. ATP + Dephospho-CoA <=> ADP + CoA (R00130, EC 2.7.1.24). Catalysed by dephospho-CoA kinase: D3H65_03115.

Reaction sequence 26
Step 1: Pimeloyl-[acyl-carrier protein] <=> 8-Amino-7-oxononanoate. Pimeloyl-[acyl-carrier protein] + L-Alanine <=> 8-Amino-7-oxononanoate + Acyl-carrier protein + CO2 (R10124, EC 2.3.1.47). Catalysed by 8-amino-7-oxononanoate synthase: D3H65_07745, D3H65_09875, D3H65_17345.
Step 2: New starting compound: Pimeloyl-CoA <=> 8-Amino-7-oxononanoate. Pimeloyl-CoA + L-Alanine <=> 8-Amino-7-oxononanoate + CoA + CO2 (R03210, EC 2.3.1.47). Catalysed by 8-amino-7-oxononanoate synthase: D3H65_07745, D3H65_09875, D3H65_17345.
Step 3: 8-Amino-7-oxononanoate <=> 7,8-Diaminononanoate. S-Adenosyl-L-methionine + 8-Amino-7-oxononanoate <=> S-Adenosyl-4-methylthio-2-oxobutanoate + 7,8-Diaminononanoate (R03231, EC 2.6.1.62). Catalysed by adenosylmethionine---8-amino-7-oxononanoate aminotransferase: bioA (D3H65_15250).
Step 4: 7,8-Diaminononanoate <=> Dethiobiotin. ATP + 7,8-Diaminononanoate + CO2 <=> ADP + Orthophosphate + Dethiobiotin (R03182, EC 6.3.3.3). Catalysed by dethiobiotin synthetase: bioD (D3H65_13735).
Step 5: Dethiobiotin <=> Biotin. Dethiobiotin + Sulfur donor + 2 S-Adenosyl-L-methionine + 2 e- + 2 H+ <=> Biotin + 2 L-Methionine + 2 5'-Deoxyadenosine (R01078, EC 2.8.1.6). Catalysed by biotin synthase: bioB (D3H65_17715).

Reaction sequence 27
Step 1: D-Galacturonate <=> D-Tagaturonate (R01983, EC 5.3.1.12). Catalysed by glucuronate isomerase: D3H65_17420.
Step 2: D-Tagaturonate <=> D-Altronate. D-Altronate + NAD+ <=> D-Tagaturonate + NADH + H+ (R02555, EC 1.1.1.58). Catalysed by tagaturonate reductase: D3H65_17430.
Step 3: D-Altronate <=> 2-Dehydro-3-deoxy-D-gluconate. D-Altronate <=> 2-Dehydro-3-deoxy-D-gluconate + H2O (R01540, EC 4.2.1.7). Catalysed by altronate hydrolase: D3H65_02780, D3H65_12665, D3H65_17425.
Step 4: 2-Dehydro-3-deoxy-D-gluconate <=> 2-Dehydro-3-deoxy-6-phospho-D-gluconate. ATP + 2-Dehydro-3-deoxy-D-gluconate <=> ADP + 2-Dehydro-3-deoxy-6-phospho-D-gluconate (R01541, EC 2.7.1.45). Catalysed by 2-dehydro-3-deoxygluconokinase: D3H65_17405.
Step 5: 2-Dehydro-3-deoxy-6-phospho-D-gluconate <=> Pyruvate + D-Glyceraldehyde 3-phosphate. 2-Dehydro-3-deoxy-6-phospho-D-gluconate <=> D-Glyceraldehyde 3-phosphate + Pyruvate (R05605, EC 4.1.2.14). Catalysed by 2-dehydro-3-deoxyphosphogluconate aldolase / (4S)-4-hydroxy-2-oxoglutarate aldolase: D3H65_17400.

Reaction sequence 28
Step 1: IMP <=> N6-(1,2-Dicarboxyethyl)-AMP. GTP + IMP + L-Aspartate <=> GDP + Orthophosphate + N6-(1,2-Dicarboxyethyl)-AMP (R01135, EC 6.3.4.4). Catalysed by adenylosuccinate synthase: D3H65_27195.
Step 2: N6-(1,2-Dicarboxyethyl)-AMP <=> AMP. N6-(1,2-Dicarboxyethyl)-AMP <=> Fumarate + AMP (R01083, EC 4.3.2.2). Catalysed by adenylosuccinate lyase: D3H65_08440.
Step 3: AMP <=> ADP. ATP + AMP <=> 2 ADP (R00127, EC 2.7.4.3). Catalysed by adenylate kinase: D3H65_24575.
Step 4: ADP <=> ATP. ATP + NDP <=> ADP + Nucleoside triphosphate (R00331, EC 2.7.4.6). Catalysed by nucleoside-diphosphate kinase: D3H65_04525.

Reaction sequence 29
Step 1: D-Ribulose 5-phosphate <=> D-Arabinose 5-phosphate. D-Arabinose 5-phosphate <=> D-Ribulose 5-phosphate (R01530, EC 5.3.1.13). Catalysed by arabinose-5-phosphate isomerase: D3H65_22740.
Step 2: D-Arabinose 5-phosphate <=> 3-Deoxy-D-manno-octulosonate 8-phosphate. 3-Deoxy-D-manno-octulosonate 8-phosphate + Orthophosphate <=> Phosphoenolpyruvate + D-Arabinose 5-phosphate + H2O (R03254, EC 2.5.1.55). Catalysed by 2-dehydro-3-deoxyphosphooctonate aldolase (KDO 8-P synthase): D3H65_20000.
Step 3: 3-Deoxy-D-manno-octulosonate 8-phosphate <=> 3-Deoxy-D-manno-octulosonate. 3-Deoxy-D-manno-octulosonate 8-phosphate + H2O <=> 3-Deoxy-D-manno-octulosonate + Orthophosphate (R03350, EC 3.1.3.45). Catalysed by 3-deoxy-D-manno-octulosonate 8-phosphate phosphatase (KDO 8-P phosphatase): D3H65_11050.
Step 4: 3-Deoxy-D-manno-octulosonate <=> CMP-3-deoxy-D-manno-octulosonate. CTP + 3-Deoxy-D-manno-octulosonate <=> Diphosphate + CMP-3-deoxy-D-manno-octulosonate (R03351, EC 2.7.7.38). Catalysed by 3-deoxy-manno-octulosonate cytidylyltransferase (CMP-KDO synthetase): kdsB (D3H65_22950).

Reaction sequence 30 (genes listed for only part of it)
Step 1: L-Histidine <=> Urocanate. L-Histidine <=> Urocanate + Ammonia (R01168, EC 4.3.1.3). Catalysed by histidine ammonia-lyase: hutH (D3H65_12980).
Step 2: Urocanate <=> 4-Imidazolone-5-propanoate. 4-Imidazolone-5-propanoate <=> Urocanate + H2O (R02914, EC 4.2.1.49). Catalysed by urocanate hydratase: hutU (D3H65_12975).
Step 3: 4-Imidazolone-5-propanoate <=> N-Formimino-L-glutamate. 4-Imidazolone-5-propanoate + H2O <=> N-Formimino-L-glutamate (R02288, EC 3.5.2.7). Catalysed by imidazolonepropionase: D3H65_12950.
Step 4: N-Formimino-L-glutamate <=> N-Formyl-L-glutamate. Reaction R02286. No gene is listed for this step.
Step 5: N-Formyl-L-glutamate <=> L-Glutamate. Reaction R00525. No gene is listed for this step.
- Alternative to steps 4-5: N-Formimino-L-glutamate <=> L-Glutamate. N-Formimino-L-glutamate + H2O <=> L-Glutamate + Formamide (R02285, EC 3.5.3.8). Catalysed by formiminoglutamase: D3H65_12935.

Reaction sequence 31
Step 1: Sulfate <=> Adenylyl sulfate. ATP + Sulfate <=> Diphosphate + Adenylyl sulfate (R00529, EC 2.7.7.4). Catalysed by sulfate adenylyltransferase subunit 1: D3H65_19950; sulfate adenylyltransferase subunit 2: cysD (D3H65_19955).
Step 2: Adenylyl sulfate <=> 3'-Phosphoadenylyl sulfate. ATP + Adenylyl sulfate <=> ADP + 3'-Phosphoadenylyl sulfate (R00509, EC 2.7.1.25). Catalysed by adenylylsulfate kinase: cysC (D3H65_24745).
Step 3: 3'-Phosphoadenylyl sulfate <=> Sulfite. Thioredoxin + 3'-Phosphoadenylyl sulfate <=> Thioredoxin disulfide + Sulfite + Adenosine 3',5'-bisphosphate (R02021, EC 1.8.4.8). Catalysed by phosphoadenosine phosphosulfate reductase: D3H65_19960.
Step 4: Sulfite <=> Hydrogen sulfide. Hydrogen sulfide + 3 NADP+ + 3 H2O <=> Sulfite + 3 NADPH + 3 H+ (R00858, EC 1.8.1.2). Catalysed by sulfite reductase (NADPH) flavoprotein alpha-component: D3H65_01570, D3H65_19940; sulfite reductase (NADPH) hemoprotein beta-component: cysI (D3H65_19935).

Reaction sequence 32
Step 1: Pyruvate <=> (R)-2-Methylmalate. Acetyl-CoA + Pyruvate + H2O <=> (R)-2-Methylmalate + CoA (R07399, EC 2.3.3.21). Catalysed by (R)-citramalate synthase: D3H65_10220.
Step 2: (R)-2-Methylmalate <=> 2-Methylmaleate. (R)-2-Methylmalate <=> 2-Methylmaleate + H2O (R03896, EC 4.2.1.35). Catalysed by 3-isopropylmalate/(R)-2-methylmalate dehydratase large subunit: leuC (D3H65_10230), leuC (D3H65_29010); 3-isopropylmalate/(R)-2-methylmalate dehydratase small subunit: leuD (D3H65_10225), leuD (D3H65_29015).
Step 3: 2-Methylmaleate <=> D-erythro-3-Methylmalate. 2-Methylmaleate + H2O <=> D-erythro-3-Methylmalate (R03898, EC 4.2.1.35). Catalysed by 3-isopropylmalate/(R)-2-methylmalate dehydratase large subunit: leuC; 3-isopropylmalate/(R)-2-methylmalate dehydratase small subunit: leuD.
Step 4: D-erythro-3-Methylmalate <=> 2-Oxobutanoate. 2-Oxobutanoate + CO2 + NADH + H+ <=> D-erythro-3-Methylmalate + NAD+ (R00994, EC 1.1.1.85). Catalysed by 3-isopropylmalate dehydrogenase: leuB (D3H65_10215), leuB (D3H65_29020).

Reaction sequence 33
Step 1: Glycine + Lipoylprotein <=> [Protein]-S8-aminomethyldihydrolipoyllysine + CO2 (R03425, EC 1.4.4.2). Catalysed by glycine cleavage system P protein (glycine dehydrogenase): gcvP (D3H65_15310).
Step 2: [Protein]-S8-aminomethyldihydrolipoyllysine + Tetrahydrofolate <=> Dihydrolipoylprotein + 5,10-Methylenetetrahydrofolate + Ammonia (R04125, EC 2.1.2.10). Catalysed by glycine cleavage system T protein (aminomethyltransferase): gcvT (D3H65_22630).
Step 3: Dihydrolipoylprotein <=> Lipoylprotein. Dihydrolipoylprotein + NAD+ <=> Lipoylprotein + NADH + H+ (R03815, EC 1.8.1.4). Catalysed by dihydrolipoyl dehydrogenase: lpdA.
Step 4: From the substrate of step 2: Glycine + Tetrahydrofolate <=> Ammonia + 5,10-Methylenetetrahydrofolate. Glycine + Tetrahydrofolate + NAD+ <=> 5,10-Methylenetetrahydrofolate + Ammonia + CO2 + NADH + H+ (R01221, EC 1.4.1.27). Catalysed by glycine cleavage system P protein (glycine dehydrogenase): gcvP; dihydrolipoyl dehydrogenase: lpdA; glycine cleavage system T protein (aminomethyltransferase): gcvT; glycine cleavage system H protein: gcvH (D3H65_25670).

Reaction sequence 34
Step 1: 3-Methyl-2-oxobutanoic acid + Acetyl-CoA <=> alpha-Isopropylmalate. alpha-Isopropylmalate + CoA <=> Acetyl-CoA + 3-Methyl-2-oxobutanoic acid + H2O (R01213, EC 2.3.3.13). Catalysed by 2-isopropylmalate synthase: D3H65_29005.
Step 2: alpha-Isopropylmalate => (2R,3S)-3-Isopropylmalate. alpha-Isopropylmalate <=> 2-Isopropylmaleate + H2O (R03968, EC 4.2.1.33). Catalysed by 3-isopropylmalate/(R)-2-methylmalate dehydratase large subunit: leuC; 3-isopropylmalate/(R)-2-methylmalate dehydratase small subunit: leuD. Then: (2R,3S)-3-Isopropylmalate <=> 2-Isopropylmaleate + H2O (R04001, EC 4.2.1.33). Catalysed by 3-isopropylmalate/(R)-2-methylmalate dehydratase large subunit: leuC; 3-isopropylmalate/(R)-2-methylmalate dehydratase small subunit: leuD.
Step 3: (2R,3S)-3-Isopropylmalate <=> 4-Methyl-2-oxopentanoate. (2R,3S)-3-Isopropylmalate + NAD+ <=> (2S)-2-Isopropyl-3-oxosuccinate + NADH + H+ (R04426, EC 1.1.1.85). Catalysed by 3-isopropylmalate dehydrogenase: leuB. Then: 4-Methyl-2-oxopentanoate + CO2 <=> (2S)-2-Isopropyl-3-oxosuccinate (R01652). Non-enzymatic.

Reaction sequence 35 (genes listed for only part of it)
Step 1: Acetyl-CoA <=> Malonyl-CoA. ATP + Acetyl-CoA + HCO3- <=> ADP + Orthophosphate + Malonyl-CoA (R00742, EC 6.4.1.2). Catalysed by acetyl-CoA carboxylase, biotin carboxylase subunit: accC (D3H65_20115); acetyl-CoA carboxylase carboxyl transferase subunit alpha: D3H65_16065; acetyl-CoA carboxylase carboxyl transferase subunit beta: D3H65_13860; acetyl-CoA carboxylase biotin carboxyl carrier protein: accB (D3H65_20120).
Step 2: Malonyl-CoA <=> Malonyl-[acyl-carrier protein]. Malonyl-CoA + Acyl-carrier protein <=> CoA + Malonyl-[acyl-carrier protein] (R01626, EC 2.3.1.39). Catalysed by [acyl-carrier-protein] S-malonyltransferase: fabD (D3H65_29230).
Step 3: From the substrate of step 1: Acetyl-CoA <=> Acetyl-[acyl-carrier protein]. Reaction R01624. No gene is listed for this step.
Step 4: Acetyl-[acyl-carrier protein] + Malonyl-[acyl-carrier protein] <=> Acetoacetyl-[acp]. Reaction R04355 (fabF), as in step 1 of reaction sequence 1.
- Alternative to steps 3-4: Acetyl-CoA + Malonyl-[acyl-carrier protein] <=> Acetoacetyl-[acp]. Acetyl-CoA + Malonyl-[acyl-carrier protein] <=> Acetoacetyl-[acp] + CoA + CO2 (R10707, EC 2.3.1.180). Catalysed by 3-oxoacyl-[acyl-carrier-protein] synthase III: D3H65_05255, D3H65_07805, D3H65_22115, D3H65_29250.

Reaction sequence 36
Step 1: D-Glucose 1-phosphate <=> dTDP-glucose. dTTP + D-Glucose 1-phosphate <=> Diphosphate + dTDP-glucose (R02328, EC 2.7.7.24). Catalysed by glucose-1-phosphate thymidylyltransferase: rfbA (D3H65_26270), D3H65_28755.
Step 2: dTDP-glucose <=> dTDP-4-oxo-6-deoxy-D-glucose. dTDP-glucose <=> dTDP-4-oxo-6-deoxy-D-glucose + H2O (R06513, EC 4.2.1.46). Catalysed by dTDP-glucose 4,6-dehydratase: rfbB (D3H65_16385), D3H65_16395.
Step 3: dTDP-4-oxo-6-deoxy-D-glucose <=> dTDP-4-dehydro-beta-L-rhamnose (R06514, EC 5.1.3.13). Catalysed by dTDP-4-dehydrorhamnose 3,5-epimerase: rfbC (D3H65_16380).
Step 4: dTDP-4-dehydro-beta-L-rhamnose <=> dTDP-L-rhamnose. dTDP-L-rhamnose + NADP+ <=> dTDP-4-dehydro-beta-L-rhamnose + NADPH + H+ (R02777, EC 1.1.1.133). Catalysed by dTDP-4-dehydrorhamnose reductase: D3H65_02910, rfbD (D3H65_16375).

Reaction sequence 37
Step 1: Octanoyl-[acp] <=> [Lipoyl-carrier protein E2]-N6-octanoyl-L-lysine. Octanoyl-[acp] + Lipoyl-carrier protein E2 <=> [Lipoyl-carrier protein E2]-N6-octanoyl-L-lysine + Acyl-carrier protein (R12427, EC 2.3.1.181). Catalysed by lipoyl(octanoyl) transferase: lipB (D3H65_14500).
Step 2: [Lipoyl-carrier protein E2]-N6-octanoyl-L-lysine <=> Enzyme N6-(dihydrolipoyl)lysine. [Lipoyl-carrier protein E2]-N6-octanoyl-L-lysine + [Fe-S] cluster scaffold protein carrying a [4Fe-4S]2+ cluster + 2 S-Adenosyl-L-methionine + 2 Reduced [2Fe-2S] ferredoxin + 8 H+ <=> Enzyme N6-(dihydrolipoyl)lysine + [Fe-S] cluster scaffold protein + 2 Hydrogen sulfide + 4 Fe2+ + 2 L-Methionine + 2 5'-Deoxyadenosine + 2 Oxidized [2Fe-2S] ferredoxin (R12423, EC 2.8.1.8). Catalysed by lipoyl synthase: lipA (D3H65_11020).
Step 3: From the substrate of step 1: Octanoyl-[acp] <=> [Glycine cleavage system H]-N6-octanoyl-L-lysine. Octanoyl-[acp] + Glycine cleavage system H <=> [Glycine cleavage system H]-N6-octanoyl-L-lysine + Acyl-carrier protein (R12428, EC 2.3.1.181). Catalysed by lipoyl(octanoyl) transferase: lipB.
Step 4: [Glycine cleavage system H]-N6-octanoyl-L-lysine <=> Dihydrolipoylprotein. [Glycine cleavage system H]-N6-octanoyl-L-lysine + [Fe-S] cluster scaffold protein carrying a [4Fe-4S]2+ cluster + 2 S-Adenosyl-L-methionine + 2 Reduced [2Fe-2S] ferredoxin + 8 H+ <=> Dihydrolipoylprotein + [Fe-S] cluster scaffold protein + 2 Hydrogen sulfide + 4 Fe2+ + 2 L-Methionine + 2 5'-Deoxyadenosine + 2 Oxidized [2Fe-2S] ferredoxin (R12424, EC 2.8.1.8). Catalysed by lipoyl synthase: lipA.

The pathway described above: Metabolic pathways - Paraflavitalea soli
KEGG pathway pseg01100
